One subsystem of ecModel (SysBioChalmers/EnzymeConstrained_humanModels), a genome-scale metabolic model of Homo sapiens: 18 reactions and 19 genes.
The model file names no subsystems; reactions are grouped by the subsystem or pathway that their identifiers have in BiGG, VMH, KEGG or MetaCyc, so a group may be only a fragment of its pathway.

reaction | equation | compartment | EC | gene rule | PMID
HMR_0545 | 0.0001 (10Z)-heptadecenoyl-CoA + 0.0001 (11Z)-docosenoyl-CoA + 0.0001 (11Z)-eicosenoyl-CoA + 0.0001 (11Z,14Z)-eicosadienoyl-CoA + 0.0001 (11Z,14Z,17Z)-eicosatrienoyl-CoA + 0.0001 (13Z)-docosenoyl-CoA + 0.0001 (13Z)-eicosenoyl-CoA + 0.0001 (13Z)-octadecenoyl-CoA + 0.0001 (13Z,16Z)-docosadienoyl-CoA + 0.0001 (15Z)-tetracosenoyl-CoA + 0.0008 (4Z,7Z,10Z,13Z,16Z)-docosapentaenoyl-CoA + 0.0268 (4Z,7Z,10Z,13Z,16Z,19Z)-docosahexaenoyl-CoA + 0.0001 (5Z,8Z,11Z)-eicosatrienoyl-CoA + 0.0068 (5Z,8Z,11Z,14Z,17Z)-eicosapentaenoyl-CoA + 0.0001 (6Z,9Z)-octadecadienoyl-CoA + 0.0024 (6Z,9Z,12Z,15Z)-octadecatetraenoyl-CoA + 0.0001 (6Z,9Z,12Z,15Z,18Z)-tetracosapentaenoyl-CoA + 0.0001 (6Z,9Z,12Z,15Z,18Z,21Z)-tetracosahexaenoyl-CoA + 0.0001 (7Z)-octadecenoyl-CoA + 0.0001 (7Z)-tetradecenoyl-CoA + 0.0008 (7Z,10Z,13Z,16Z)-docosatetraenoyl-CoA + 0.0053 (7Z,10Z,13Z,16Z,19Z)-docosapentaenoyl-CoA + 0.0001 (8Z,11Z)-eicosadienoyl-CoA + 0.0001 (8Z,11Z,14Z,17Z)-eicosatetraenoyl-CoA + 0.0001 (9E)-octadecenoyl-CoA + 0.0001 (9E)-tetradecenoyl-CoA + 0.0001 (9Z,12Z,15Z,18Z)-tetracosatetraenoyl-CoA + 0.0001 (9Z,12Z,15Z,18Z,21Z)-tetracosapentaenoyl-CoA + 0.0001 10,13,16,19-docosatetraenoyl-CoA + 0.0001 10,13,16-docosatrienoyl-CoA + 0.0001 12,15,18,21-tetracosatetraenoyl-CoA + 0.0001 13,16,19-docosatrienoyl-CoA + 0.0001 5-tetradecenoyl-CoA + 0.0288 7-hexadecenoyl-CoA + 0.0001 9-eicosenoyl-CoA + 0.0001 9-heptadecenoyl-CoA + 0.0544 arachidonyl-CoA + 0.0241 cis-vaccenoyl-CoA + 0.0091 dihomo-gamma-linolenoyl-CoA + 0.0001 docosanoyl-CoA + 0.0001 eicosanoyl-CoA + 0.0048 gamma-linolenoyl-CoA + 0.0001 heneicosanoyl-CoA + 0.0001 heptadecanoyl-CoA + 0.0001 hexacosanoyl-CoA + 0.0001 hexacosenoyl-CoA + 0.0001 lauroyl-CoA + 0.0031 linolenoyl-CoA + 0.16 linoleoyl-CoA + 0.0174 myristoyl-CoA + 0.0001 nonadecanoyl-CoA + 0.2632 oleoyl-CoA + 0.0001 palmitoleoyl-CoA + 0.27 palmitoyl-CoA + 0.0001 pentadecanoyl-CoA + 0.118 stearoyl-CoA + 0.0001 tetracosanoyl-CoA + 0.0001 tricosanoyl-CoA + 0.0001 tridecanoyl-CoA → acyl-CoA-CL pool | cytosol | - | MGLL or ABHD12 or ABHD6 | -
HMR_0546 | 0.0001 (10Z)-heptadecenoyl-CoA + 0.0001 (11Z)-docosenoyl-CoA + 0.0001 (11Z)-eicosenoyl-CoA + 0.0001 (11Z,14Z)-eicosadienoyl-CoA + 0.0001 (11Z,14Z,17Z)-eicosatrienoyl-CoA + 0.0001 (13Z)-docosenoyl-CoA + 0.0001 (13Z)-eicosenoyl-CoA + 0.0001 (13Z)-octadecenoyl-CoA + 0.0001 (13Z,16Z)-docosadienoyl-CoA + 0.0001 (15Z)-tetracosenoyl-CoA + 0.0016 (4Z,7Z,10Z,13Z,16Z)-docosapentaenoyl-CoA + 0.0081 (4Z,7Z,10Z,13Z,16Z,19Z)-docosahexaenoyl-CoA + 0.0001 (5Z,8Z,11Z)-eicosatrienoyl-CoA + 0.0003 (5Z,8Z,11Z,14Z,17Z)-eicosapentaenoyl-CoA + 0.0001 (6Z,9Z)-octadecadienoyl-CoA + 0.0025 (6Z,9Z,12Z,15Z)-octadecatetraenoyl-CoA + 0.0001 (6Z,9Z,12Z,15Z,18Z)-tetracosapentaenoyl-CoA + 0.0001 (6Z,9Z,12Z,15Z,18Z,21Z)-tetracosahexaenoyl-CoA + 0.0001 (7Z)-octadecenoyl-CoA + 0.0001 (7Z)-tetradecenoyl-CoA + 0.0032 (7Z,10Z,13Z,16Z)-docosatetraenoyl-CoA + 0.0018 (7Z,10Z,13Z,16Z,19Z)-docosapentaenoyl-CoA + 0.0001 (8Z,11Z)-eicosadienoyl-CoA + 0.0001 (8Z,11Z,14Z,17Z)-eicosatetraenoyl-CoA + 0.0001 (9E)-octadecenoyl-CoA + 0.0001 (9E)-tetradecenoyl-CoA + 0.0001 (9Z,12Z,15Z,18Z)-tetracosatetraenoyl-CoA + 0.0001 (9Z,12Z,15Z,18Z,21Z)-tetracosapentaenoyl-CoA + 0.0001 10,13,16,19-docosatetraenoyl-CoA + 0.0001 10,13,16-docosatrienoyl-CoA + 0.0001 12,15,18,21-tetracosatetraenoyl-CoA + 0.0001 13,16,19-docosatrienoyl-CoA + 0.0001 5-tetradecenoyl-CoA + 0.0229 7-hexadecenoyl-CoA + 0.0001 9-eicosenoyl-CoA + 0.0001 9-heptadecenoyl-CoA + 0.0521 arachidonyl-CoA + 0.0217 cis-vaccenoyl-CoA + 0.0023 dihomo-gamma-linolenoyl-CoA + 0.0001 docosanoyl-CoA + 0.0001 eicosanoyl-CoA + 0.003 gamma-linolenoyl-CoA + 0.0001 heneicosanoyl-CoA + 0.0001 heptadecanoyl-CoA + 0.0001 hexacosanoyl-CoA + 0.0001 hexacosenoyl-CoA + 0.0001 lauroyl-CoA + 0.0119 linolenoyl-CoA + 0.281 linoleoyl-CoA + 0.0024 myristoyl-CoA + 0.0001 nonadecanoyl-CoA + 0.4226 oleoyl-CoA + 0.0001 palmitoleoyl-CoA + 0.12 palmitoyl-CoA + 0.0001 pentadecanoyl-CoA + 0.0384 stearoyl-CoA + 0.0001 tetracosanoyl-CoA + 0.0001 tricosanoyl-CoA + 0.0001 tridecanoyl-CoA → acyl-CoA-LD-TG2 pool | cytosol | - | - | -
HMR_0547 | 0.0001 (10Z)-heptadecenoyl-CoA + 0.0001 (11Z)-docosenoyl-CoA + 0.0001 (11Z)-eicosenoyl-CoA + 0.0001 (11Z,14Z)-eicosadienoyl-CoA + 0.0001 (11Z,14Z,17Z)-eicosatrienoyl-CoA + 0.0001 (13Z)-docosenoyl-CoA + 0.0001 (13Z)-eicosenoyl-CoA + 0.0001 (13Z)-octadecenoyl-CoA + 0.0001 (13Z,16Z)-docosadienoyl-CoA + 0.0001 (15Z)-tetracosenoyl-CoA + 0.0011 (4Z,7Z,10Z,13Z,16Z)-docosapentaenoyl-CoA + 0.0221 (4Z,7Z,10Z,13Z,16Z,19Z)-docosahexaenoyl-CoA + 0.0001 (5Z,8Z,11Z)-eicosatrienoyl-CoA + 0.0035 (5Z,8Z,11Z,14Z,17Z)-eicosapentaenoyl-CoA + 0.0001 (6Z,9Z)-octadecadienoyl-CoA + 0.0026 (6Z,9Z,12Z,15Z)-octadecatetraenoyl-CoA + 0.0001 (6Z,9Z,12Z,15Z,18Z)-tetracosapentaenoyl-CoA + 0.0001 (6Z,9Z,12Z,15Z,18Z,21Z)-tetracosahexaenoyl-CoA + 0.0001 (7Z)-octadecenoyl-CoA + 0.0001 (7Z)-tetradecenoyl-CoA + 0.0022 (7Z,10Z,13Z,16Z)-docosatetraenoyl-CoA + 0.0038 (7Z,10Z,13Z,16Z,19Z)-docosapentaenoyl-CoA + 0.0001 (8Z,11Z)-eicosadienoyl-CoA + 0.0001 (8Z,11Z,14Z,17Z)-eicosatetraenoyl-CoA + 0.0001 (9E)-octadecenoyl-CoA + 0.0001 (9E)-tetradecenoyl-CoA + 0.0001 (9Z,12Z,15Z,18Z)-tetracosatetraenoyl-CoA + 0.0001 (9Z,12Z,15Z,18Z,21Z)-tetracosapentaenoyl-CoA + 0.0001 10,13,16,19-docosatetraenoyl-CoA + 0.0001 10,13,16-docosatrienoyl-CoA + 0.0001 12,15,18,21-tetracosatetraenoyl-CoA + 0.0001 13,16,19-docosatrienoyl-CoA + 0.0001 5-tetradecenoyl-CoA + 0.014 7-hexadecenoyl-CoA + 0.0001 9-eicosenoyl-CoA + 0.0001 9-heptadecenoyl-CoA + 0.0264 arachidonyl-CoA + 0.0194 cis-vaccenoyl-CoA + 0.0141 dihomo-gamma-linolenoyl-CoA + 0.0001 docosanoyl-CoA + 0.0001 eicosanoyl-CoA + 0.0081 gamma-linolenoyl-CoA + 0.0001 heneicosanoyl-CoA + 0.0001 heptadecanoyl-CoA + 0.0001 hexacosanoyl-CoA + 0.0001 hexacosenoyl-CoA + 0.0001 lauroyl-CoA + 0.0023 linolenoyl-CoA + 0.278 linoleoyl-CoA + 0.003 myristoyl-CoA + 0.0001 nonadecanoyl-CoA + 0.4519 oleoyl-CoA + 0.0001 palmitoleoyl-CoA + 0.0849 palmitoyl-CoA + 0.0001 pentadecanoyl-CoA + 0.0584 stearoyl-CoA + 0.0001 tetracosanoyl-CoA + 0.0001 tricosanoyl-CoA + 0.0001 tridecanoyl-CoA → acyl-CoA-LD-TG3 pool | cytosol | - | - | -
HMR_0548 | 0.0005 (10Z)-heptadecenoyl-CoA + 0.0005 (11Z)-docosenoyl-CoA + 0.0005 (11Z)-eicosenoyl-CoA + 0.0005 (11Z,14Z)-eicosadienoyl-CoA + 0.0005 (11Z,14Z,17Z)-eicosatrienoyl-CoA + 0.0005 (13Z)-docosenoyl-CoA + 0.0005 (13Z)-eicosenoyl-CoA + 0.0005 (13Z)-octadecenoyl-CoA + 0.0005 (13Z,16Z)-docosadienoyl-CoA + 0.0005 (15Z)-tetracosenoyl-CoA + 0.0039 (4Z,7Z,10Z,13Z,16Z)-docosapentaenoyl-CoA + 0.0252 (4Z,7Z,10Z,13Z,16Z,19Z)-docosahexaenoyl-CoA + 0.0005 (5Z,8Z,11Z)-eicosatrienoyl-CoA + 0.0109 (5Z,8Z,11Z,14Z,17Z)-eicosapentaenoyl-CoA + 0.0005 (6Z,9Z)-octadecadienoyl-CoA + 0.0026 (6Z,9Z,12Z,15Z)-octadecatetraenoyl-CoA + 0.0005 (6Z,9Z,12Z,15Z,18Z)-tetracosapentaenoyl-CoA + 0.0005 (6Z,9Z,12Z,15Z,18Z,21Z)-tetracosahexaenoyl-CoA + 0.0005 (7Z)-octadecenoyl-CoA + 0.0005 (7Z)-tetradecenoyl-CoA + 0.0011 (7Z,10Z,13Z,16Z)-docosatetraenoyl-CoA + 0.0056 (7Z,10Z,13Z,16Z,19Z)-docosapentaenoyl-CoA + 0.0005 (8Z,11Z)-eicosadienoyl-CoA + 0.0178 (8Z,11Z,14Z,17Z)-eicosatetraenoyl-CoA + 0.0005 (9E)-octadecenoyl-CoA + 0.0005 (9E)-tetradecenoyl-CoA + 0.0005 (9Z,12Z,15Z,18Z)-tetracosatetraenoyl-CoA + 0.0005 (9Z,12Z,15Z,18Z,21Z)-tetracosapentaenoyl-CoA + 0.0005 10,13,16,19-docosatetraenoyl-CoA + 0.0005 10,13,16-docosatrienoyl-CoA + 0.0005 12,15,18,21-tetracosatetraenoyl-CoA + 0.0005 13,16,19-docosatrienoyl-CoA + 0.0005 5-tetradecenoyl-CoA + 0.0105 7-hexadecenoyl-CoA + 0.0005 9-eicosenoyl-CoA + 0.0005 9-heptadecenoyl-CoA + 0.0709 arachidonyl-CoA + 0.0271 cis-vaccenoyl-CoA + 0.0228 dihomo-gamma-linolenoyl-CoA + 0.0005 docosanoyl-CoA + 0.0005 eicosanoyl-CoA + 0.0036 gamma-linolenoyl-CoA + 0.0005 heneicosanoyl-CoA + 0.0005 heptadecanoyl-CoA + 0.0005 hexacosanoyl-CoA + 0.0005 hexacosenoyl-CoA + 0.0005 lauroyl-CoA + 0.0047 linolenoyl-CoA + 0.2479 linoleoyl-CoA + 0.0054 myristoyl-CoA + 0.0005 nonadecanoyl-CoA + 0.1143 oleoyl-CoA + 0.0005 palmitoleoyl-CoA + 0.2781 palmitoyl-CoA + 0.0005 pentadecanoyl-CoA + 0.1271 stearoyl-CoA + 0.0005 tetracosanoyl-CoA + 0.0005 tricosanoyl-CoA + 0.0005 tridecanoyl-CoA → acyl-CoA-LD-PC pool | cytosol | - | - | -
HMR_0549 | 0.0005 (10Z)-heptadecenoyl-CoA + 0.0005 (11Z)-docosenoyl-CoA + 0.0005 (11Z)-eicosenoyl-CoA + 0.0005 (11Z,14Z)-eicosadienoyl-CoA + 0.0005 (11Z,14Z,17Z)-eicosatrienoyl-CoA + 0.0005 (13Z)-docosenoyl-CoA + 0.0005 (13Z)-eicosenoyl-CoA + 0.0005 (13Z)-octadecenoyl-CoA + 0.0005 (13Z,16Z)-docosadienoyl-CoA + 0.0005 (15Z)-tetracosenoyl-CoA + 0.0052 (4Z,7Z,10Z,13Z,16Z)-docosapentaenoyl-CoA + 0.0459 (4Z,7Z,10Z,13Z,16Z,19Z)-docosahexaenoyl-CoA + 0.0005 (5Z,8Z,11Z)-eicosatrienoyl-CoA + 0.0221 (5Z,8Z,11Z,14Z,17Z)-eicosapentaenoyl-CoA + 0.0005 (6Z,9Z)-octadecadienoyl-CoA + 0.0025 (6Z,9Z,12Z,15Z)-octadecatetraenoyl-CoA + 0.0005 (6Z,9Z,12Z,15Z,18Z)-tetracosapentaenoyl-CoA + 0.0005 (6Z,9Z,12Z,15Z,18Z,21Z)-tetracosahexaenoyl-CoA + 0.0005 (7Z)-octadecenoyl-CoA + 0.0005 (7Z)-tetradecenoyl-CoA + 0.0007 (7Z,10Z,13Z,16Z)-docosatetraenoyl-CoA + 0.0067 (7Z,10Z,13Z,16Z,19Z)-docosapentaenoyl-CoA + 0.0005 (8Z,11Z)-eicosadienoyl-CoA + 0.0163 (8Z,11Z,14Z,17Z)-eicosatetraenoyl-CoA + 0.0005 (9E)-octadecenoyl-CoA + 0.0005 (9E)-tetradecenoyl-CoA + 0.0005 (9Z,12Z,15Z,18Z)-tetracosatetraenoyl-CoA + 0.0005 (9Z,12Z,15Z,18Z,21Z)-tetracosapentaenoyl-CoA + 0.0005 10,13,16,19-docosatetraenoyl-CoA + 0.0005 10,13,16-docosatrienoyl-CoA + 0.0005 12,15,18,21-tetracosatetraenoyl-CoA + 0.0005 13,16,19-docosatrienoyl-CoA + 0.0005 5-tetradecenoyl-CoA + 0.0327 7-hexadecenoyl-CoA + 0.0005 9-eicosenoyl-CoA + 0.0005 9-heptadecenoyl-CoA + 0.2125 arachidonyl-CoA + 0.0285 cis-vaccenoyl-CoA + 0.0411 dihomo-gamma-linolenoyl-CoA + 0.0005 docosanoyl-CoA + 0.0005 eicosanoyl-CoA + 0.0011 gamma-linolenoyl-CoA + 0.0005 heneicosanoyl-CoA + 0.0005 heptadecanoyl-CoA + 0.0005 hexacosanoyl-CoA + 0.0005 hexacosenoyl-CoA + 0.0005 lauroyl-CoA + 0.0166 linolenoyl-CoA + 0.1312 linoleoyl-CoA + 0.0319 myristoyl-CoA + 0.0005 nonadecanoyl-CoA + 0.0619 oleoyl-CoA + 0.0005 palmitoleoyl-CoA + 0.1243 palmitoyl-CoA + 0.0005 pentadecanoyl-CoA + 0.1983 stearoyl-CoA + 0.0005 tetracosanoyl-CoA + 0.0005 tricosanoyl-CoA + 0.0005 tridecanoyl-CoA → acyl-CoA-LD-PE pool | cytosol | - | - | -
HMR_0550 | 0.0005 (10Z)-heptadecenoyl-CoA + 0.0005 (11Z)-docosenoyl-CoA + 0.0005 (11Z)-eicosenoyl-CoA + 0.0005 (11Z,14Z)-eicosadienoyl-CoA + 0.0005 (11Z,14Z,17Z)-eicosatrienoyl-CoA + 0.0005 (13Z)-docosenoyl-CoA + 0.0005 (13Z)-eicosenoyl-CoA + 0.0005 (13Z)-octadecenoyl-CoA + 0.0005 (13Z,16Z)-docosadienoyl-CoA + 0.0005 (15Z)-tetracosenoyl-CoA + 0.0055 (4Z,7Z,10Z,13Z,16Z)-docosapentaenoyl-CoA + 0.0931 (4Z,7Z,10Z,13Z,16Z,19Z)-docosahexaenoyl-CoA + 0.0005 (5Z,8Z,11Z)-eicosatrienoyl-CoA + 0.0286 (5Z,8Z,11Z,14Z,17Z)-eicosapentaenoyl-CoA + 0.0005 (6Z,9Z)-octadecadienoyl-CoA + 0.0025 (6Z,9Z,12Z,15Z)-octadecatetraenoyl-CoA + 0.0005 (6Z,9Z,12Z,15Z,18Z)-tetracosapentaenoyl-CoA + 0.0005 (6Z,9Z,12Z,15Z,18Z,21Z)-tetracosahexaenoyl-CoA + 0.0005 (7Z)-octadecenoyl-CoA + 0.0005 (7Z)-tetradecenoyl-CoA + 0.0043 (7Z,10Z,13Z,16Z)-docosatetraenoyl-CoA + 0.0329 (7Z,10Z,13Z,16Z,19Z)-docosapentaenoyl-CoA + 0.0005 (8Z,11Z)-eicosadienoyl-CoA + 0.0174 (8Z,11Z,14Z,17Z)-eicosatetraenoyl-CoA + 0.0005 (9E)-octadecenoyl-CoA + 0.0005 (9E)-tetradecenoyl-CoA + 0.0005 (9Z,12Z,15Z,18Z)-tetracosatetraenoyl-CoA + 0.0005 (9Z,12Z,15Z,18Z,21Z)-tetracosapentaenoyl-CoA + 0.0005 10,13,16,19-docosatetraenoyl-CoA + 0.0005 10,13,16-docosatrienoyl-CoA + 0.0005 12,15,18,21-tetracosatetraenoyl-CoA + 0.0005 13,16,19-docosatrienoyl-CoA + 0.0005 5-tetradecenoyl-CoA + 0.0058 7-hexadecenoyl-CoA + 0.0005 9-eicosenoyl-CoA + 0.0005 9-heptadecenoyl-CoA + 0.2005 arachidonyl-CoA + 0.0131 cis-vaccenoyl-CoA + 0.0089 dihomo-gamma-linolenoyl-CoA + 0.0005 docosanoyl-CoA + 0.0005 eicosanoyl-CoA + 0.0011 gamma-linolenoyl-CoA + 0.0005 heneicosanoyl-CoA + 0.0005 heptadecanoyl-CoA + 0.0005 hexacosanoyl-CoA + 0.0005 hexacosenoyl-CoA + 0.0005 lauroyl-CoA + 0.0035 linolenoyl-CoA + 0.0177 linoleoyl-CoA + 0.0055 myristoyl-CoA + 0.0005 nonadecanoyl-CoA + 0.0323 oleoyl-CoA + 0.0005 palmitoleoyl-CoA + 0.0337 palmitoyl-CoA + 0.0005 pentadecanoyl-CoA + 0.4731 stearoyl-CoA + 0.0005 tetracosanoyl-CoA + 0.0005 tricosanoyl-CoA + 0.0005 tridecanoyl-CoA → acyl-CoA-LD-PS pool | cytosol | - | - | -
HMR_0551 | 0.0005 (10Z)-heptadecenoyl-CoA + 0.0005 (11Z)-docosenoyl-CoA + 0.0005 (11Z)-eicosenoyl-CoA + 0.0005 (11Z,14Z)-eicosadienoyl-CoA + 0.0005 (11Z,14Z,17Z)-eicosatrienoyl-CoA + 0.0005 (13Z)-docosenoyl-CoA + 0.0005 (13Z)-eicosenoyl-CoA + 0.0005 (13Z)-octadecenoyl-CoA + 0.0005 (13Z,16Z)-docosadienoyl-CoA + 0.0005 (15Z)-tetracosenoyl-CoA + 0.0124 (4Z,7Z,10Z,13Z,16Z)-docosapentaenoyl-CoA + 0.0269 (4Z,7Z,10Z,13Z,16Z,19Z)-docosahexaenoyl-CoA + 0.0005 (5Z,8Z,11Z)-eicosatrienoyl-CoA + 0.0043 (5Z,8Z,11Z,14Z,17Z)-eicosapentaenoyl-CoA + 0.0005 (6Z,9Z)-octadecadienoyl-CoA + 0.0027 (6Z,9Z,12Z,15Z)-octadecatetraenoyl-CoA + 0.0005 (6Z,9Z,12Z,15Z,18Z)-tetracosapentaenoyl-CoA + 0.0005 (6Z,9Z,12Z,15Z,18Z,21Z)-tetracosahexaenoyl-CoA + 0.0005 (7Z)-octadecenoyl-CoA + 0.0005 (7Z)-tetradecenoyl-CoA + 0.0031 (7Z,10Z,13Z,16Z)-docosatetraenoyl-CoA + 0.0101 (7Z,10Z,13Z,16Z,19Z)-docosapentaenoyl-CoA + 0.0005 (8Z,11Z)-eicosadienoyl-CoA + 0.0179 (8Z,11Z,14Z,17Z)-eicosatetraenoyl-CoA + 0.0005 (9E)-octadecenoyl-CoA + 0.0005 (9E)-tetradecenoyl-CoA + 0.0005 (9Z,12Z,15Z,18Z)-tetracosatetraenoyl-CoA + 0.0005 (9Z,12Z,15Z,18Z,21Z)-tetracosapentaenoyl-CoA + 0.0005 10,13,16,19-docosatetraenoyl-CoA + 0.0005 10,13,16-docosatrienoyl-CoA + 0.0005 12,15,18,21-tetracosatetraenoyl-CoA + 0.0005 13,16,19-docosatrienoyl-CoA + 0.0005 5-tetradecenoyl-CoA + 0.0053 7-hexadecenoyl-CoA + 0.0005 9-eicosenoyl-CoA + 0.0005 9-heptadecenoyl-CoA + 0.2118 arachidonyl-CoA + 0.0266 cis-vaccenoyl-CoA + 0.0228 dihomo-gamma-linolenoyl-CoA + 0.0005 docosanoyl-CoA + 0.0005 eicosanoyl-CoA + 0.0012 gamma-linolenoyl-CoA + 0.0005 heneicosanoyl-CoA + 0.0005 heptadecanoyl-CoA + 0.0005 hexacosanoyl-CoA + 0.0005 hexacosenoyl-CoA + 0.0005 lauroyl-CoA + 0.0019 linolenoyl-CoA + 0.0678 linoleoyl-CoA + 0.0056 myristoyl-CoA + 0.0005 nonadecanoyl-CoA + 0.136 oleoyl-CoA + 0.0005 palmitoleoyl-CoA + 0.0678 palmitoyl-CoA + 0.0005 pentadecanoyl-CoA + 0.3553 stearoyl-CoA + 0.0005 tetracosanoyl-CoA + 0.0005 tricosanoyl-CoA + 0.0005 tridecanoyl-CoA → acyl-CoA-LD-PI pool | cytosol | - | - | -
HMR_0553 | 0.0001 (10Z)-heptadecenoyl-CoA + 0.0001 (11Z)-docosenoyl-CoA + 0.0001 (11Z)-eicosenoyl-CoA + 0.0001 (11Z,14Z)-eicosadienoyl-CoA + 0.0001 (11Z,14Z,17Z)-eicosatrienoyl-CoA + 0.0001 (13Z)-docosenoyl-CoA + 0.0001 (13Z)-eicosenoyl-CoA + 0.0001 (13Z)-octadecenoyl-CoA + 0.0001 (13Z,16Z)-docosadienoyl-CoA + 0.0001 (15Z)-tetracosenoyl-CoA + 0.0016 (4Z,7Z,10Z,13Z,16Z)-docosapentaenoyl-CoA + 0.0081 (4Z,7Z,10Z,13Z,16Z,19Z)-docosahexaenoyl-CoA + 0.0001 (5Z,8Z,11Z)-eicosatrienoyl-CoA + 0.0003 (5Z,8Z,11Z,14Z,17Z)-eicosapentaenoyl-CoA + 0.0001 (6Z,9Z)-octadecadienoyl-CoA + 0.0025 (6Z,9Z,12Z,15Z)-octadecatetraenoyl-CoA + 0.0001 (6Z,9Z,12Z,15Z,18Z)-tetracosapentaenoyl-CoA + 0.0001 (6Z,9Z,12Z,15Z,18Z,21Z)-tetracosahexaenoyl-CoA + 0.0001 (7Z)-octadecenoyl-CoA + 0.0001 (7Z)-tetradecenoyl-CoA + 0.0032 (7Z,10Z,13Z,16Z)-docosatetraenoyl-CoA + 0.0018 (7Z,10Z,13Z,16Z,19Z)-docosapentaenoyl-CoA + 0.0001 (8Z,11Z)-eicosadienoyl-CoA + 0.0001 (8Z,11Z,14Z,17Z)-eicosatetraenoyl-CoA + 0.0001 (9E)-octadecenoyl-CoA + 0.0001 (9E)-tetradecenoyl-CoA + 0.0001 (9Z,12Z,15Z,18Z)-tetracosatetraenoyl-CoA + 0.0001 (9Z,12Z,15Z,18Z,21Z)-tetracosapentaenoyl-CoA + 0.0001 10,13,16,19-docosatetraenoyl-CoA + 0.0001 10,13,16-docosatrienoyl-CoA + 0.0001 12,15,18,21-tetracosatetraenoyl-CoA + 0.0001 13,16,19-docosatrienoyl-CoA + 0.0001 5-tetradecenoyl-CoA + 0.0229 7-hexadecenoyl-CoA + 0.0001 9-eicosenoyl-CoA + 0.0001 9-heptadecenoyl-CoA + 0.0521 arachidonyl-CoA + 0.0217 cis-vaccenoyl-CoA + 0.0023 dihomo-gamma-linolenoyl-CoA + 0.0001 docosanoyl-CoA + 0.0001 eicosanoyl-CoA + 0.003 gamma-linolenoyl-CoA + 0.0001 heneicosanoyl-CoA + 0.0001 heptadecanoyl-CoA + 0.0001 hexacosanoyl-CoA + 0.0001 hexacosenoyl-CoA + 0.0001 lauroyl-CoA + 0.0119 linolenoyl-CoA + 0.281 linoleoyl-CoA + 0.0024 myristoyl-CoA + 0.0001 nonadecanoyl-CoA + 0.4226 oleoyl-CoA + 0.0001 palmitoleoyl-CoA + 0.12 palmitoyl-CoA + 0.0001 pentadecanoyl-CoA + 0.0384 stearoyl-CoA + 0.0001 tetracosanoyl-CoA + 0.0001 tricosanoyl-CoA + 0.0001 tridecanoyl-CoA → acyl-CoA-bile-PC pool | cytosol | - | - | -
HMR_0560 | 0.002 1-acylglycerol-3P-10,13,16,19-doco + 0.002 1-acylglycerol-3P-10,13,16-docosa + 0.002 1-acylglycerol-3P-10-heptade + 0.002 1-acylglycerol-3P-11,14,17-eico + 0.002 1-acylglycerol-3P-11,14-eicosa + 0.002 1-acylglycerol-3P-11-docose + 0.002 1-acylglycerol-3P-11-eico + 0.002 1-acylglycerol-3P-12,15,18,21-tetra + 0.002 1-acylglycerol-3P-13,16,19-doco + 0.002 1-acylglycerol-3P-13,16-docosa + 0.002 1-acylglycerol-3P-13-docose + 0.002 1-acylglycerol-3P-13-eicose + 0.002 1-acylglycerol-3P-13-octade + 0.002 1-acylglycerol-3P-15-tetra + 0.003 1-acylglycerol-3P-4,7,10,13,16,19-doco + 0.002 1-acylglycerol-3P-4,7,10,13,16-docosa + 0.0068 1-acylglycerol-3P-5,8,11,14,17-eico + 0.002 1-acylglycerol-3P-5,8,11-eico + 0.002 1-acylglycerol-3P-5-tetrade + 0.002 1-acylglycerol-3P-6,9,12,15,18,21-tetra + 0.002 1-acylglycerol-3P-6,9,12,15,18-tetraco + 0.002 1-acylglycerol-3P-6,9,12,15-octa + 0.002 1-acylglycerol-3P-6,9-octa + 0.002 1-acylglycerol-3P-7,10,13,16,19-docosa + 0.002 1-acylglycerol-3P-7,10,13,16-docosa + 0.0358 1-acylglycerol-3P-7-hexade + 0.002 1-acylglycerol-3P-7-octade + 0.002 1-acylglycerol-3P-7-tetrade + 0.002 1-acylglycerol-3P-8,11,14,17-eico + 0.002 1-acylglycerol-3P-8,11-eico + 0.002 1-acylglycerol-3P-9,12,15,18,21-tetra + 0.002 1-acylglycerol-3P-9,12,15,18-tetraco + 0.002 1-acylglycerol-3P-9-eicose + 0.002 1-acylglycerol-3P-9-heptade + 0.002 1-acylglycerol-3P-9-octade + 0.002 1-acylglycerol-3P-9-tetrade + 0.0136 1-acylglycerol-3P-arach + 0.0453 1-acylglycerol-3P-cis-vac + 0.002 1-acylglycerol-3P-dihomo-gamma + 0.002 1-acylglycerol-3P-docosa + 0.002 1-acylglycerol-3P-eico + 0.002 1-acylglycerol-3P-gamma-lin + 0.002 1-acylglycerol-3P-heneico + 0.002 1-acylglycerol-3P-heptade + 0.002 1-acylglycerol-3P-hexacosa + 0.002 1-acylglycerol-3P-hexecose + 0.002 1-acylglycerol-3P-laur + 0.025 1-acylglycerol-3P-lin + 0.0075 1-acylglycerol-3P-linolen + 0.011 1-acylglycerol-3P-myrist + 0.002 1-acylglycerol-3P-nanode + 0.061 1-acylglycerol-3P-ol + 0.557 1-acylglycerol-3P-palm + 0.002 1-acylglycerol-3P-palmn + 0.002 1-acylglycerol-3P-pentade + 0.138 1-acylglycerol-3P-stea + 0.002 1-acylglycerol-3P-tetraco + 0.002 1-acylglycerol-3P-trico + 0.002 1-acylglycerol-3P-tridec → 1-acylglycerol-3P-LD-SM pool | cytosol | - | - | -
HMR_0561 | 0.0001 1-acylglycerol-3P-10,13,16,19-doco + 0.0001 1-acylglycerol-3P-10,13,16-docosa + 0.0001 1-acylglycerol-3P-10-heptade + 0.0001 1-acylglycerol-3P-11,14,17-eico + 0.0001 1-acylglycerol-3P-11,14-eicosa + 0.0001 1-acylglycerol-3P-11-docose + 0.0001 1-acylglycerol-3P-11-eico + 0.0001 1-acylglycerol-3P-12,15,18,21-tetra + 0.0001 1-acylglycerol-3P-13,16,19-doco + 0.0001 1-acylglycerol-3P-13,16-docosa + 0.0001 1-acylglycerol-3P-13-docose + 0.0001 1-acylglycerol-3P-13-eicose + 0.0001 1-acylglycerol-3P-13-octade + 0.0001 1-acylglycerol-3P-15-tetra + 0.0081 1-acylglycerol-3P-4,7,10,13,16,19-doco + 0.0016 1-acylglycerol-3P-4,7,10,13,16-docosa + 0.0003 1-acylglycerol-3P-5,8,11,14,17-eico + 0.0001 1-acylglycerol-3P-5,8,11-eico + 0.0001 1-acylglycerol-3P-5-tetrade + 0.0001 1-acylglycerol-3P-6,9,12,15,18,21-tetra + 0.0001 1-acylglycerol-3P-6,9,12,15,18-tetraco + 0.0025 1-acylglycerol-3P-6,9,12,15-octa + 0.0001 1-acylglycerol-3P-6,9-octa + 0.0018 1-acylglycerol-3P-7,10,13,16,19-docosa + 0.0032 1-acylglycerol-3P-7,10,13,16-docosa + 0.0229 1-acylglycerol-3P-7-hexade + 0.0001 1-acylglycerol-3P-7-octade + 0.0001 1-acylglycerol-3P-7-tetrade + 0.0001 1-acylglycerol-3P-8,11,14,17-eico + 0.0001 1-acylglycerol-3P-8,11-eico + 0.0001 1-acylglycerol-3P-9,12,15,18,21-tetra + 0.0001 1-acylglycerol-3P-9,12,15,18-tetraco + 0.0001 1-acylglycerol-3P-9-eicose + 0.0001 1-acylglycerol-3P-9-heptade + 0.0001 1-acylglycerol-3P-9-octade + 0.0001 1-acylglycerol-3P-9-tetrade + 0.0521 1-acylglycerol-3P-arach + 0.0217 1-acylglycerol-3P-cis-vac + 0.0023 1-acylglycerol-3P-dihomo-gamma + 0.0001 1-acylglycerol-3P-docosa + 0.0001 1-acylglycerol-3P-eico + 0.003 1-acylglycerol-3P-gamma-lin + 0.0001 1-acylglycerol-3P-heneico + 0.0001 1-acylglycerol-3P-heptade + 0.0001 1-acylglycerol-3P-hexacosa + 0.0001 1-acylglycerol-3P-hexecose + 0.0001 1-acylglycerol-3P-laur + 0.281 1-acylglycerol-3P-lin + 0.0119 1-acylglycerol-3P-linolen + 0.0024 1-acylglycerol-3P-myrist + 0.0001 1-acylglycerol-3P-nanode + 0.4226 1-acylglycerol-3P-ol + 0.12 1-acylglycerol-3P-palm + 0.0001 1-acylglycerol-3P-palmn + 0.0001 1-acylglycerol-3P-pentade + 0.0384 1-acylglycerol-3P-stea + 0.0001 1-acylglycerol-3P-tetraco + 0.0001 1-acylglycerol-3P-trico + 0.0001 1-acylglycerol-3P-tridec → 1-acylglycerol-3P-bile-PC pool | cytosol | - | - | -
HMR_0689 | fatty acid-LD-PE pool → 0.0005 (10Z)-heptadecenoic acid + 0.0005 (11Z,14Z)-eicosadienoic acid + 0.0005 (11Z,14Z,17Z)-eicosatrienoic acid + 0.0005 (13Z)-eicosenoic acid + 0.0005 (13Z)-octadecenoic acid + 0.0005 (13Z,16Z)-docosadienoic acid + 0.0052 (4Z,7Z,10Z,13Z,16Z)-DPA + 0.0005 (6Z,9Z)-octadecadienoic acid + 0.0005 (6Z,9Z,12Z,15Z,18Z)-TPA + 0.0005 (6Z,9Z,12Z,15Z,18Z,21Z)-THA + 0.0005 (7Z)-octadecenoic acid + 0.0005 (7Z)-tetradecenoic acid + 0.0005 (9E)-tetradecenoic acid + 0.0005 (9Z,12Z,15Z,18Z)-TTA + 0.0005 (9Z,12Z,15Z,18Z,21Z)-TPA + 0.0005 10,13,16,19-docosatetraenoic acid + 0.0005 10,13,16-docosatriynoic acid + 0.0005 12,15,18,21-tetracosatetraenoic acid + 0.0005 13,16,19-docosatrienoic acid + 0.0005 7-palmitoleic acid + 0.0005 8,11-eicosadienoic acid + 0.0005 9-eicosenoic acid + 0.0005 9-heptadecylenic acid + 0.0007 adrenic acid + 0.2125 arachidonate + 0.0005 behenic acid + 0.0005 cerotic acid + 0.0005 cis-cetoleic acid + 0.0005 cis-erucic acid + 0.0005 cis-gondoic acid + 0.0285 cis-vaccenic acid + 0.0459 DHA + 0.0411 dihomo-gamma-linolenate + 0.0067 DPA + 0.0005 eicosanoate + 0.0005 elaidate + 0.0221 EPA + 0.0011 gamma-linolenate + 0.0005 henicosanoic acid + 0.0005 lauric acid + 0.0005 lignocerate + 0.1312 linoleate + 0.0166 linolenate + 0.0005 margaric acid + 0.0005 mead acid + 0.0319 myristic acid + 0.0005 nervonic acid + 0.0005 nonadecylic acid + 0.0619 oleate + 0.0163 omega-3-arachidonic acid + 0.1243 palmitate + 0.0327 palmitolate + 0.0005 pentadecylic acid + 0.0005 physeteric acid + 0.1983 stearate + 0.0025 stearidonic acid + 0.0005 tricosanoic acid + 0.0005 tridecylic acid + 0.0005 ximenic acid | cytosol | - | - | -
HMR_5238 | LDL remnant → 25 2-lysolecithin pool + apoB100 + 110 CDP-diacylglycerol-LD-PI pool + 680 cholesterol + 1515 cholesterol-ester pool + 425 PC-LD pool + 30 PE-LD pool + 160 SM pool | lysosome | - | - | -
HMR_5247 | chylomicron remnant [lysosome] → 2-lysolecithin pool [lysosome] + apoB48 [lysosome] + apoE [lysosome] + 2 cholesterol [lysosome] + 3 cholesterol-ester pool [lysosome] + PC-LD pool [lysosome] + PE-LD pool [lysosome] + PI pool [lysosome] + PS-LD pool [lysosome] + SM pool [cytosol] + 90 TAG-LD pool [lysosome] | several | - | - | -
HMR_0031 | 0.19 1,2-diacylglycerol-LD-TAG pool + 0.0014 1-acyl-PE pool + 0.0024 1-radyl-2-acyl-sn-glycero-3-phosphocholine + 0.0006 2-lysolecithin pool + 0.005 cholesterol + 0.34 cholesterol-ester pool + 0.005 fatty acid-LD-TG1 pool + 0.0008 O-1-alk-1-enyl-2-acyl-sn-glycero-3-phosphoethanolamine + 0.0092 PC-LD pool + 0.0034 PE-LD pool + 0.0016 PI pool + 0.0002 PS-LD pool + 0.0004 SM pool + 0.44 TAG-LD pool → lipid droplet | cytosol | - | PLIN3 or FITM1 or PLIN2 or PLIN1 or PLIN4 or BSCL2 or CIDEA or FITM2 | -
(arm) | lipid droplet → pmet_HMR_0032 | cytosol | - | PRKACA or PRKACB or PRKACG or FABP4 or PPP1CA or PPP1CC or PPP1CB | -
(arm) | 1-acylglycerol-VLDL pool + H2O → pmet_HMR_0010 | cytosol | - | MGLL or ABHD12 or ABHD6 | -
(No1) | HDL + 5.76358e-07 prot_P06858 → 20 cholesterol + 160 cholesterol-ester pool + HDL remnant | extracellular | - | LPL | -
(No1) | LDL + 5.76358e-07 prot_P06858 → 680 cholesterol + 1515 cholesterol-ester pool + LDL remnant | extracellular | - | LPL | -

Subsystem: Pool reactions